Transport, Outer Membrane Porin in Bifidobacterium thermophilum RBL67
Subsystem of EMBL GEMs Bifidobacterium thermophilum RBL67, a genome-scale metabolic model of Bifidobacterium thermophilum RBL67. It holds 30 reactions and 2 genes.
The model file names no subsystems; reactions are grouped by the subsystem or pathway that their identifiers have in BiGG, VMH, KEGG or MetaCyc, so a group may be only a fragment of its pathway.

- L-alanine-D-glutamate-meso-2,6-diaminoheptanedioate-D-alanine [extracellular space] <=> L-alanine-D-glutamate-meso-2,6-diaminoheptanedioate-D-alanine [periplasm]. LalaDgluMdapDala (pentapeptide) transport via diffusion (extracellular to periplasm), no gene assigned.
- Adenine [extracellular space] <=> Adenine [periplasm]. Adenine transport via diffusion (extracellular to periplasm), no gene assigned.
- L-Alanine [extracellular space] <=> L-Alanine [periplasm]. L-alanine transport via diffusion (extracellular to periplasm), no gene assigned.
- Allantoin [extracellular space] <=> Allantoin [periplasm]. Allantoin transport via diffusion (extracellular to periplasm), no gene assigned.
- N-Acetyl-D-glucosamine(anhydrous)N-Acetylmuramic acid [extracellular space] <=> N-Acetyl-D-glucosamine(anhydrous)N-Acetylmuramic acid [periplasm]. GlcNAc-anhMurNAc transport via diffusion (extracellular to periplasm), no gene assigned.
- L-Arginine [extracellular space] <=> L-Arginine [periplasm]. L-arginine transport via diffusion (extracellular to periplasm), no gene assigned.
- L-Aspartate [extracellular space] <=> L-Aspartate [periplasm]. L-aspartate transport via diffusion (extracellular to periplasm), no gene assigned.
- Beta-Alanine [extracellular space] <=> Beta-Alanine [periplasm]. Beta-alanine transport via diffusion (extracellular to periplasm), no gene assigned.
- Calcium [extracellular space] <=> Calcium [periplasm]. Calcium (Ca+2) transport via diffusion (extracellular to periplasm) (EC 3.6.3.8), no gene assigned.
- Chloride [extracellular space] <=> Chloride [periplasm]. Chloride (Cl-1) transport via diffusion (extracellular to periplasm), no gene assigned.
- Cu2+ [extracellular space] <=> Cu2+ [periplasm]. Copper (Cu+2) transport via diffusion (extracellular to periplasm), no gene assigned.
- D Arabinose [extracellular space] <=> D Arabinose [periplasm]. D-arabinose transport via diffusion (extracellular to periplasm), encoded by WP_015450843.1.
- D-Serine [extracellular space] <=> D-Serine [periplasm]. D-serine transport via diffusion (extracellular to periplasm), no gene assigned.
- D-Fructose [extracellular space] <=> D-Fructose [periplasm]. D-fructose transport via diffusion (extracellular to periplasm), no gene assigned.
- L-Glutamine [extracellular space] <=> L-Glutamine [periplasm]. L-glutamine transport via diffusion (extracellular to periplasm), no gene assigned.
- Glycine [extracellular space] <=> Glycine [periplasm]. Glycine transport via diffusion (extracellular to periplasm), no gene assigned.
- H2O [extracellular space] <=> H2O [periplasm]. H2O transport via diffusion (extracellular to periplasm), spontaneous (no gene).
- L-Lysine [extracellular space] <=> L-Lysine [periplasm]. L-lysine transport via diffusion (extracellular to periplasm), no gene assigned.
- Melibiose [extracellular space] <=> Melibiose [periplasm]. Melibiose transport via diffusion (extracellular to periplasm), no gene assigned.
- Magnesium [extracellular space] <=> Magnesium [periplasm]. Magnesium (Mg+2) transport via diffusion (extracellular to periplasm), no gene assigned.
- S-Methyl-L-methionine [extracellular space] <=> S-Methyl-L-methionine [periplasm]. S-methyl-L-methionine transport via diffusion (extracellular to periplasm), no gene assigned.
- Ammonium [extracellular space] <=> Ammonium [periplasm]. Ammonia transport via diffusion (extracellular to periplasm), spontaneous (no gene).
- L-Phenylalanine [extracellular space] <=> L-Phenylalanine [periplasm]. L-phenylalanine transport via diffusion (extracellular to periplasm), no gene assigned.
- Phosphonate [extracellular space] <=> Phosphonate [periplasm]. Phosphonate transport via diffusion (extracellular to periplasm), no gene assigned.
- Putrescine [extracellular space] <=> Putrescine [periplasm]. Putrescine transport via diffusion (extracellular to periplasm), no gene assigned.
- Raffinose [extracellular space] <=> Raffinose [periplasm]. Raffinose transport transport via diffusion extracellular to periplasm, encoded by WP_015450843.1.
- Sucrose [extracellular space] <=> Sucrose [periplasm]. Sucrose transport transport via diffusion (extracellular to periplasm), no gene assigned.
- Sucrose [periplasm] => Sucrose [cytosol]. Sucrose transport via permease, encoded by CQR48_RS02745.
- L-Tryptophan [extracellular space] <=> L-Tryptophan [periplasm]. L-tryptophan transport via diffusion (extracellular to periplasm), no gene assigned.
- Uracil [extracellular space] <=> Uracil [periplasm]. Uracil transport via diffusion (extracellular to periplasm), no gene assigned.